# Cardiolipin Biosynthesis CL(i-13:0/18:2(9Z,11Z)/i-14:0/i-14:0) (SMP0055090, PW055998)

Organism: Homo sapiens
Category: Disease

## Summary
Cardiolipin (CL) is an important component of the inner mitochondrial membrane where it constitutes about 20% of the total lipid composition. It is essential for the optimal function of numerous enzymes that are involved in mitochondrial energy metabolism. (Wikipedia) Cardiolipin biosynthesis occurs mainly in the mitochondria, but there also exists an alternative synthesis route for CDP-diacylglycerol that takes place in the endoplasmic reticulum. This second route may supplement this pathway. All membrane-localized enzymes are coloured dark green in the image. First, dihydroxyacetone phosphate (or glycerone phosphate) from glycolysis is used by the cytosolic enzyme glycerol-3-phosphate dehydrogenase [NAD(+)] to synthesize sn-glycerol 3-phosphate. Second, the mitochondrial outer membrane enzyme glycerol-3-phosphate acyltransferase esterifies an acyl-group to the sn-1 position of sn-glycerol 3-phosphate to form 1-acyl-sn-glycerol 3-phosphate (lysophosphatidic acid or LPA). Third, the enzyme 1-acyl-sn-glycerol-3-phosphate acyltransferase converts LPA into phosphatidic acid (PA or 1,2-diacyl-sn-glycerol 3-phosphate) by esterifying an acyl-group to the sn-2 position of the glycerol backbone. PA is then transferred to the inner mitochondrial membrane to continue cardiolipin synthesis. Fourth, magnesium-dependent phosphatidate cytidylyltransferase catalyzes the conversion of PA into CDP-diacylglycerol. Fifth, CDP-diacylglycerol--glycerol-3-phosphate 3-phosphatidyltransferase synthesizes phosphatidylglycerophosphate (PGP). Sixth, phosphatidylglycerophosphatase and protein-tyrosine phosphatase dephosphorylates PGP to form phosphatidylglycerol (PG). Last, cardiolipin synthase catalyzes the synthesis of cardiolipin by transferring a phosphatidyl group from a second CDP-diacylglycerol to PG. It requires a divalent metal cation cofactor. Newly synthesized cardiolipins undergo remodeling, a process carried out by the enzyme tafazzin. A mutated tafazzin gene disrupts this post-synthetic remodeling and causes Barth syndrome (BTHS), an X-linked human disease (PMID: 16973164). BTHS patients seem to lack acyl specificity and consequently, many potential cardiolipin species can exist (PMID: 16226238).

## Reactions
1. NADH + Dihydroxyacetone phosphate + Hydrogen Ion => NAD + Glycerol 3-phosphate; catalysed by Glycerol-3-phosphate dehydrogenase [NAD(+)], cytoplasmic (GPD1)
2. Isotridecanoyl-CoA + Glycerol 3-phosphate => Coenzyme A + LPA(i-13:0/0:0); catalysed by Glycerol-3-phosphate acyltransferase 1, mitochondrial (GPAM)
3. LPA(i-13:0/0:0) + (9Z,11Z)-Octadecadienoyl-CoA => PA(i-13:0/18:2(9Z,11Z)) + Coenzyme A; catalysed by 1-acyl-sn-glycerol-3-phosphate acyltransferase epsilon (AGPAT5)
4. PA(i-13:0/18:2(9Z,11Z)) + Cytidine triphosphate => CDP-DG(i-13:0/18:2(9Z,11Z)) + Pyrophosphate; catalysed by Phosphatidate cytidylyltransferase 2 (CDS2); EC 2.7.7.41
5. CDP-DG(i-13:0/18:2(9Z,11Z)) + Glycerol 3-phosphate => Cytidine monophosphate + PGP(i-13:0/18:2(9Z,11Z)); catalysed by CDP-diacylglycerol--glycerol-3-phosphate 3-phosphatidyltransferase, mitochondrial (PGS1); EC 2.7.8.5
6. Water + PGP(i-13:0/18:2(9Z,11Z)) => PG(i-13:0/18:2(9Z,11Z)) + Phosphate; catalysed by Phosphatidylglycerophosphatase and protein-tyrosine phosphatase 1 (PTPMT1)
7. CDP-DG(i-14:0/i-14:0) + PG(i-13:0/18:2(9Z,11Z)) => Cytidine monophosphate + CL(i-13:0/18:2(9Z,11Z)/i-14:0/i-14:0); catalysed by Cardiolipin synthase (CRLS1)

## Linked pathways
Glycolysis via Dihydroxyacetone phosphate

## Proteins
Phosphatidate cytidylyltransferase 2 (CDS2, O95674); Cardiolipin synthase (CRLS1, Q9UJA2); CDP-diacylglycerol--glycerol-3-phosphate 3-phosphatidyltransferase, mitochondrial (PGS1, Q32NB8); Glycerol-3-phosphate acyltransferase 1, mitochondrial (GPAM, Q9HCL2); Glycerol-3-phosphate dehydrogenase [NAD(+)], cytoplasmic (GPD1, P21695); Phosphatidylglycerophosphatase and protein-tyrosine phosphatase 1 (PTPMT1, Q8WUK0); 1-acyl-sn-glycerol-3-phosphate acyltransferase epsilon (AGPAT5, Q9NUQ2)

## Metabolites
(9Z,11Z)-Octadecadienoyl-CoA; CDP-DG(i-13:0/18:2(9Z,11Z)); CDP-DG(i-14:0/i-14:0); CL(i-13:0/18:2(9Z,11Z)/i-14:0/i-14:0); Coenzyme A; Cytidine monophosphate; Cytidine triphosphate; Dihydroxyacetone phosphate; Glycerol 3-phosphate; Hydrogen Ion; Isotridecanoyl-CoA; LPA(i-13:0/0:0); NAD; NADH; PA(i-13:0/18:2(9Z,11Z)); PG(i-13:0/18:2(9Z,11Z)); PGP(i-13:0/18:2(9Z,11Z)); Phosphate; Pyrophosphate; Water

## References
PMID 16678169, PMID 21173190, PMID 22409430, PMID 18238778, PMID 16460752, PMID 24549054, PMID 7772607, PMID 14702039, PMID 17974005